Glutamate metabolism in an organism or community that the file does not name
Subsystem of MegaModel for ASV00001;seqs=10697401;samples=1978 from 2 members (ModelSEED/MicrobiomeNotebooks), a genome-scale metabolic model of an organism or community that the file does not name. It holds 5 reactions and 14 genes.
The model file names no subsystems; reactions are grouped by the subsystem or pathway that their identifiers have in BiGG, VMH, KEGG or MetaCyc, so a group may be only a fragment of its pathway.

- ATP + L-glutamate + Ammonium => ADP + L-glutamine + H+ + phosphate in the cytosol. Glutamine Synthetase (EC 6.3.1.2), encoded by ADH70_RS13965 or ADH70_RS18690 or ADH70_RS18790 or ADH70_RS20255.
- L-glutamine + H2O => L-glutamate + Ammonium in the cytosol. glutaminase (EC 1.4.1.13, 1.4.7.1, 3.5.1.2, 3.5.1.38, 4.3.3.6, 6.3.4.2, 6.3.5.2, 6.3.5.4, 6.3.5.5), encoded by ADH70_RS08790 or ADH70_RS14575.
- L-glutamate + H2O + NAD+ => 2-Oxoglutarate + H+ + NADH + Ammonium in the cytosol. glutamate dehydrogenase (NAD) (EC 1.4.1.4), encoded by ADH70_RS11315.
- L-glutamate + H2O + NADP+ <=> 2-Oxoglutarate + H+ + NADPH + Ammonium in the cytosol. glutamate dehydrogenase (NADP) (EC 1.4.1.4), encoded by ADH70_RS11085 or ADH70_RS11315.
- 2 L-glutamate + NADP+ <=> 2-Oxoglutarate + L-glutamine + H+ + NADPH in the cytosol. L-Glutamate:NADP+ oxidoreductase (transaminating) (EC 1.4.1.13), encoded by (ADH70_RS06090 or ADH70_RS18710 or ADH70_RS19265) and (ADH70_RS08490 or ADH70_RS20505 or ADH70_RS18715).

Genes: ADH70_RS13965, ADH70_RS18690, ADH70_RS18790, ADH70_RS20255, ADH70_RS11315, ADH70_RS11085, ADH70_RS08790, ADH70_RS14575, ADH70_RS06090, ADH70_RS18710, ADH70_RS19265, ADH70_RS08490, ADH70_RS20505, ADH70_RS18715